target_model_Cluster01_t1pks_nrps (kaist-sbml/gem): Cell Envelope Biosynthesis (part 1 of 2)
Organism: an organism or community that the file does not name
229 reactions and 61 genes.

1. 3-oxoacyl-[acyl-carrier-protein] reductase (n-C4:0) (3OAR40), EC 1.1.1.100
   NADPH + H+ + Acetoacetyl-ACP <=> NADP+ + (3R)-3-Hydroxyacyl-[acyl-carrier protein]  (cytoplasm)
   Genes: XNR_RS25880 or XNR_RS10170 or XNR_RS04510 or XNR_RS04960 or XNR_RS25470 or XNR_RS04475 or XNR_RS27235 or XNR_RS24800 or XNR_RS04485 or XNR_RS10170 or XNR_RS17750 or XNR_RS01765 or XNR_RS22095 or XNR_RS04475 or XNR_RS27235 or XNR_RS24800 or XNR_RS04485 or XNR_RS24710 or XNR_RS29300 or XNR_RS29155 or XNR_RS22095 or XNR_RS27235

2. 3-oxoacyl-[acyl-carrier-protein] synthase (n-C5:0) (3OAS50)
   H+ + Malonyl-[acyl-carrier protein] + Propionyl-ACP (n-C3:0ACP) => acyl carrier protein + CO2 + 3-Oxopentanoyl-[acyl-carrier protein]  (cytoplasm)
   Genes: XNR_RS22340 or XNR_RS00995 or XNR_RS22340

3. 3-oxoacyl-[acyl-carrier-protein] reductase (n-C5:0) (3OAR50)
   3-Oxopentanoyl-[acyl-carrier protein] + NADPH + H+ <=> NADP+ + (R)-3-Hydroxypentanoyl-[acyl-carrier protein]  (cytoplasm)
   Genes: XNR_RS25880 or XNR_RS10170 or XNR_RS04510 or XNR_RS04960 or XNR_RS25470 or XNR_RS04475 or XNR_RS27235 or XNR_RS24800 or XNR_RS04485 or XNR_RS10170 or XNR_RS17750 or XNR_RS01765 or XNR_RS22095 or XNR_RS04475 or XNR_RS27235 or XNR_RS24800 or XNR_RS04485 or XNR_RS24710 or XNR_RS29300 or XNR_RS29155 or XNR_RS22095 or XNR_RS27235

4. 3-hydroxyacyl-[acyl-carrier-protein] dehydratase (n-C5:0) (3HAD50)
   (R)-3-Hydroxypentanoyl-[acyl-carrier protein] => trans-pent-2-enoyl-[acyl-carrier protein] + H2O  (cytoplasm)

5. enoyl-[acyl-carrier-protein] reductase (NADH) (n-C5:0) (EAR50x)
   NADH + H+ + trans-pent-2-enoyl-[acyl-carrier protein] => Pentanoyl-ACP (n-C5:0ACP) + NAD+  (cytoplasm)
   Genes: XNR_RS24805

6. 3-oxoacyl-[acyl-carrier-protein] synthase (n-C7:0) (3OAS70)
   H+ + Pentanoyl-ACP (n-C5:0ACP) + Malonyl-[acyl-carrier protein] => 3-Oxoheptanoyl-[acyl-carrier protein] + CO2 + acyl carrier protein  (cytoplasm)
   Genes: XNR_RS22340 or XNR_RS00995 or XNR_RS22340

7. 3-oxoacyl-[acyl-carrier-protein] reductase (n-C7:0) (3OAR70)
   3-Oxoheptanoyl-[acyl-carrier protein] + H+ + NADPH <=> NADP+ + (R)-3-Hydroxyheptanoyl-[acyl-carrier protein]  (cytoplasm)
   Genes: XNR_RS25880 or XNR_RS10170 or XNR_RS04510 or XNR_RS04960 or XNR_RS25470 or XNR_RS04475 or XNR_RS27235 or XNR_RS24800 or XNR_RS04485 or XNR_RS10170 or XNR_RS17750 or XNR_RS01765 or XNR_RS22095 or XNR_RS04475 or XNR_RS27235 or XNR_RS24800 or XNR_RS04485 or XNR_RS24710 or XNR_RS29300 or XNR_RS29155 or XNR_RS22095 or XNR_RS27235

8. 3-hydroxyacyl-[acyl-carrier-protein] dehydratase (n-C7:0) (3HAD70)
   (R)-3-Hydroxyheptanoyl-[acyl-carrier protein] => trans-hep-2-enoyl-[acyl-carrier protein] + H2O  (cytoplasm)

9. enoyl-[acyl-carrier-protein] reductase (NADH) (n-C7:0) (EAR70x)
   trans-hep-2-enoyl-[acyl-carrier protein] + NADH + H+ => NAD+ + Heptanoyl-ACP (n-C7:0ACP)  (cytoplasm)
   Genes: XNR_RS24805

10. 3-oxoacyl-[acyl-carrier-protein] synthase (n-C9:0) (3OAS90)
   H+ + Heptanoyl-ACP (n-C7:0ACP) + Malonyl-[acyl-carrier protein] => CO2 + acyl carrier protein + 3-Oxononanoyl-[acyl-carrier protein]  (cytoplasm)
   Genes: XNR_RS22340 or XNR_RS00995 or XNR_RS22340

11. 3-oxoacyl-[acyl-carrier-protein] reductase (n-C9:0) (3OAR90)
   3-Oxononanoyl-[acyl-carrier protein] + NADPH + H+ <=> NADP+ + (R)-3-Hydroxynonanoyl-[acyl-carrier protein]  (cytoplasm)
   Genes: XNR_RS25880 or XNR_RS10170 or XNR_RS04510 or XNR_RS04960 or XNR_RS25470 or XNR_RS04475 or XNR_RS27235 or XNR_RS24800 or XNR_RS04485 or XNR_RS10170 or XNR_RS17750 or XNR_RS01765 or XNR_RS22095 or XNR_RS04475 or XNR_RS27235 or XNR_RS24800 or XNR_RS04485 or XNR_RS24710 or XNR_RS29300 or XNR_RS29155 or XNR_RS22095 or XNR_RS27235

12. 3-hydroxyacyl-[acyl-carrier-protein] dehydratase (n-C9:0) (3HAD90)
   (R)-3-Hydroxynonanoyl-[acyl-carrier protein] => trans-non-2-enoyl-[acyl-carrier protein] + H2O  (cytoplasm)

13. enoyl-[acyl-carrier-protein] reductase (NADH) (n-C9:0) (EAR90x)
   H+ + NADH + trans-non-2-enoyl-[acyl-carrier protein] => NAD+ + Nonanoyl-ACP (n-C9:0ACP)  (cytoplasm)
   Genes: XNR_RS24805

14. 3-oxoacyl-[acyl-carrier-protein] synthase (n-C11:0) (3OAS110)
   H+ + Nonanoyl-ACP (n-C9:0ACP) + Malonyl-[acyl-carrier protein] => CO2 + acyl carrier protein + 3-Oxoundecanoyl-[acyl-carrier protein]  (cytoplasm)
   Genes: XNR_RS22340 or XNR_RS00995 or XNR_RS22340

15. 3-oxoacyl-[acyl-carrier-protein] reductase (n-C11:0) (3OAR110)
   3-Oxoundecanoyl-[acyl-carrier protein] + NADPH + H+ <=> (R)-3-Hydroxyundecanoyl-[acyl-carrier protein] + NADP+  (cytoplasm)
   Genes: XNR_RS25880 or XNR_RS10170 or XNR_RS04510 or XNR_RS04960 or XNR_RS25470 or XNR_RS04475 or XNR_RS27235 or XNR_RS24800 or XNR_RS04485 or XNR_RS10170 or XNR_RS17750 or XNR_RS01765 or XNR_RS22095 or XNR_RS04475 or XNR_RS27235 or XNR_RS24800 or XNR_RS04485 or XNR_RS24710 or XNR_RS29300 or XNR_RS29155 or XNR_RS22095 or XNR_RS27235

16. 3-hydroxyacyl-[acyl-carrier-protein] dehydratase (n-C11:0) (3HAD110)
   (R)-3-Hydroxyundecanoyl-[acyl-carrier protein] => trans-undec-2-enoyl-[acyl-carrier protein] + H2O  (cytoplasm)

17. enoyl-[acyl-carrier-protein] reductase (NADH) (n-C11:0) (EAR110x)
   NADH + H+ + trans-undec-2-enoyl-[acyl-carrier protein] => NAD+ + Undecanoyl-ACP (n-C11:0ACP)  (cytoplasm)
   Genes: XNR_RS24805

18. 3-oxoacyl-[acyl-carrier-protein] synthase (n-C13:0) (3OAS130)
   H+ + Undecanoyl-ACP (n-C11:0ACP) + Malonyl-[acyl-carrier protein] => 3-Oxotridecanoyl-[acyl-carrier protein] + CO2 + acyl carrier protein  (cytoplasm)
   Genes: XNR_RS22340 or XNR_RS00995 or XNR_RS22340

19. 3-oxoacyl-[acyl-carrier-protein] reductase (n-C13:0) (3OAR130)
   NADPH + H+ + 3-Oxotridecanoyl-[acyl-carrier protein] <=> (R)-3-Hydroxytridecanoyl-[acyl-carrier protein] + NADP+  (cytoplasm)
   Genes: XNR_RS25880 or XNR_RS10170 or XNR_RS04510 or XNR_RS04960 or XNR_RS25470 or XNR_RS04475 or XNR_RS27235 or XNR_RS24800 or XNR_RS04485 or XNR_RS10170 or XNR_RS17750 or XNR_RS01765 or XNR_RS22095 or XNR_RS04475 or XNR_RS27235 or XNR_RS24800 or XNR_RS04485 or XNR_RS24710 or XNR_RS29300 or XNR_RS29155 or XNR_RS22095 or XNR_RS27235

20. 3-hydroxyacyl-[acyl-carrier-protein] dehydratase (n-C13:0) (3HAD130)
   (R)-3-Hydroxytridecanoyl-[acyl-carrier protein] => H2O + trans-tridec-2-enoyl-[acyl-carrier protein]  (cytoplasm)

21. enoyl-[acyl-carrier-protein] reductase (NADH) (n-C13:0) (EAR130x)
   H+ + NADH + trans-tridec-2-enoyl-[acyl-carrier protein] => Tridecanoyl-ACP (n-C13:0ACP) + NAD+  (cytoplasm)
   Genes: XNR_RS24805

22. 3-oxoacyl-[acyl-carrier-protein] synthase (n-C15:0) (3OAS150)
   Tridecanoyl-ACP (n-C13:0ACP) + H+ + Malonyl-[acyl-carrier protein] => 3-Oxopentadecanoyl-[acyl-carrier protein] + CO2 + acyl carrier protein  (cytoplasm)
   Genes: XNR_RS22340 or XNR_RS00995 or XNR_RS22340

23. 3-oxoacyl-[acyl-carrier-protein] reductase (n-C15:0) (3OAR150)
   NADPH + H+ + 3-Oxopentadecanoyl-[acyl-carrier protein] <=> (R)-3-Hydroxypentadecanoyl-[acyl-carrier protein] + NADP+  (cytoplasm)
   Genes: XNR_RS25880 or XNR_RS10170 or XNR_RS04510 or XNR_RS04960 or XNR_RS25470 or XNR_RS04475 or XNR_RS27235 or XNR_RS24800 or XNR_RS04485 or XNR_RS10170 or XNR_RS17750 or XNR_RS01765 or XNR_RS22095 or XNR_RS04475 or XNR_RS27235 or XNR_RS24800 or XNR_RS04485 or XNR_RS24710 or XNR_RS29300 or XNR_RS29155 or XNR_RS22095 or XNR_RS27235

24. 3-hydroxyacyl-[acyl-carrier-protein] dehydratase (n-C15:0) (3HAD150)
   (R)-3-Hydroxypentadecanoyl-[acyl-carrier protein] => trans-pentadec-2-enoyl-[acyl-carrier protein] + H2O  (cytoplasm)

25. enoyl-[acyl-carrier-protein] reductase (NADH) (n-C15:0) (EAR150x)
   trans-pentadec-2-enoyl-[acyl-carrier protein] + H+ + NADH => NAD+ + Pentadecanoyl-ACP (n-C15:0ACP)  (cytoplasm)
   Genes: XNR_RS24805

26. 3-oxoacyl-[acyl-carrier-protein] synthase (n-C17:0) (3OAS170)
   Pentadecanoyl-ACP (n-C15:0ACP) + H+ + Malonyl-[acyl-carrier protein] => 3-Oxoheptadecanoyl-[acyl-carrier protein] + CO2 + acyl carrier protein  (cytoplasm)
   Genes: XNR_RS22340 or XNR_RS00995 or XNR_RS22340

27. 3-oxoacyl-[acyl-carrier-protein] reductase (n-C17:0) (3OAR170)
   H+ + NADPH + 3-Oxoheptadecanoyl-[acyl-carrier protein] <=> NADP+ + (R)-3-Hydroxyheptadecanoyl-[acyl-carrier protein]  (cytoplasm)
   Genes: XNR_RS25880 or XNR_RS10170 or XNR_RS04510 or XNR_RS04960 or XNR_RS25470 or XNR_RS04475 or XNR_RS27235 or XNR_RS24800 or XNR_RS04485 or XNR_RS10170 or XNR_RS17750 or XNR_RS01765 or XNR_RS22095 or XNR_RS04475 or XNR_RS27235 or XNR_RS24800 or XNR_RS04485 or XNR_RS24710 or XNR_RS29300 or XNR_RS29155 or XNR_RS22095 or XNR_RS27235

28. enoyl-[acyl-carrier-protein] reductase (NADPH) (n-C15:0) (EAR150y)
   trans-pentadec-2-enoyl-[acyl-carrier protein] + H+ + NADPH => NADP+ + Pentadecanoyl-ACP (n-C15:0ACP)  (cytoplasm)
   Genes: XNR_RS24805

29. enoyl-[acyl-carrier-protein] reductase (NADPH) (n-C13:0) (EAR130y)
   H+ + NADPH + trans-tridec-2-enoyl-[acyl-carrier protein] => Tridecanoyl-ACP (n-C13:0ACP) + NADP+  (cytoplasm)
   Genes: XNR_RS24805

30. enoyl-[acyl-carrier-protein] reductase (NADPH) (n-C11:0) (EAR110y)
   H+ + NADPH + trans-undec-2-enoyl-[acyl-carrier protein] => NADP+ + Undecanoyl-ACP (n-C11:0ACP)  (cytoplasm)
   Genes: XNR_RS24805

31. enoyl-[acyl-carrier-protein] reductase (NADPH) (n-C9:0) (EAR90y)
   NADPH + trans-non-2-enoyl-[acyl-carrier protein] + H+ => Nonanoyl-ACP (n-C9:0ACP) + NADP+  (cytoplasm)
   Genes: XNR_RS24805

32. enoyl-[acyl-carrier-protein] reductase (NADPH) (n-C7:0) (EAR70y)
   H+ + NADPH + trans-hep-2-enoyl-[acyl-carrier protein] => Heptanoyl-ACP (n-C7:0ACP) + NADP+  (cytoplasm)
   Genes: XNR_RS24805

33. enoyl-[acyl-carrier-protein] reductase (NADPH) (n-C5:0) (EAR50y)
   trans-pent-2-enoyl-[acyl-carrier protein] + NADPH + H+ => NADP+ + Pentanoyl-ACP (n-C5:0ACP)  (cytoplasm)
   Genes: XNR_RS24805

34. 3-oxoacyl-[acyl-carrier-protein] synthase (ante-iso-C7:0) (3OASai70)
   Ante-isovaleryl-ACP (ante-iso-C5:0ACP) + H+ + Malonyl-[acyl-carrier protein] => 3-Oxoante-isoheptanoyl-[acyl-carrier protein] + CO2 + acyl carrier protein  (cytoplasm)
   Genes: XNR_RS22340 or XNR_RS00995 or XNR_RS22340

35. 3-oxoacyl-[acyl-carrier-protein] reductase (ante-iso-C7:0) (3OARai70)
   H+ + 3-Oxoante-isoheptanoyl-[acyl-carrier protein] + NADPH <=> NADP+ + (R)-3-Hydroxyante-isoheptanoyl-[acyl-carrier protein]  (cytoplasm)
   Genes: XNR_RS25880 or XNR_RS10170 or XNR_RS04510 or XNR_RS04960 or XNR_RS25470 or XNR_RS04475 or XNR_RS27235 or XNR_RS24800 or XNR_RS04485 or XNR_RS10170 or XNR_RS17750 or XNR_RS01765 or XNR_RS22095 or XNR_RS04475 or XNR_RS27235 or XNR_RS24800 or XNR_RS04485 or XNR_RS24710 or XNR_RS29300 or XNR_RS29155 or XNR_RS22095 or XNR_RS27235

36. 3-hydroxyacyl-[acyl-carrier-protein] dehydratase (ante-iso-C7:0) (3HADai70)
   (R)-3-Hydroxyante-isoheptanoyl-[acyl-carrier protein] => trans-ante-isohep-2-enoyl-[acyl-carrier protein] + H2O  (cytoplasm)

37. enoyl-[acyl-carrier-protein] reductase (NADH) (ante-iso-C7:0) (EARai70x)
   trans-ante-isohep-2-enoyl-[acyl-carrier protein] + H+ + NADH => Ante-isoheptanoyl-ACP (ante-iso-C7:0ACP) + NAD+  (cytoplasm)
   Genes: XNR_RS24805

38. 3-oxoacyl-[acyl-carrier-protein] synthase (ante-iso-C9:0) (3OASai90)
   Ante-isoheptanoyl-ACP (ante-iso-C7:0ACP) + H+ + Malonyl-[acyl-carrier protein] => acyl carrier protein + CO2 + 3-Oxoante-isononanoyl-[acyl-carrier protein]  (cytoplasm)
   Genes: XNR_RS22340 or XNR_RS00995 or XNR_RS22340

39. 3-oxoacyl-[acyl-carrier-protein] reductase (ante-iso-C9:0) (3OARai90)
   3-Oxoante-isononanoyl-[acyl-carrier protein] + NADPH + H+ <=> NADP+ + (R)-3-Hydroxyante-isononanoyl-[acyl-carrier protein]  (cytoplasm)
   Genes: XNR_RS25880 or XNR_RS10170 or XNR_RS04510 or XNR_RS04960 or XNR_RS25470 or XNR_RS04475 or XNR_RS27235 or XNR_RS24800 or XNR_RS04485 or XNR_RS10170 or XNR_RS17750 or XNR_RS01765 or XNR_RS22095 or XNR_RS04475 or XNR_RS27235 or XNR_RS24800 or XNR_RS04485 or XNR_RS24710 or XNR_RS29300 or XNR_RS29155 or XNR_RS22095 or XNR_RS27235

40. 3-hydroxyacyl-[acyl-carrier-protein] dehydratase (ante-iso-C9:0) (3HADai90)
   (R)-3-Hydroxyante-isononanoyl-[acyl-carrier protein] => H2O + trans-ante-isonon-2-enoyl-[acyl-carrier protein]  (cytoplasm)

41. enoyl-[acyl-carrier-protein] reductase (NADH) (ante-iso-C9:0) (EARai90x)
   NADH + trans-ante-isonon-2-enoyl-[acyl-carrier protein] + H+ => NAD+ + Ante-isononanoyl-ACP (ante-iso-C9:0ACP)  (cytoplasm)
   Genes: XNR_RS24805

42. 3-oxoacyl-[acyl-carrier-protein] synthase (ante-iso-C11:0) (3OASai110)
   Ante-isononanoyl-ACP (ante-iso-C9:0ACP) + H+ + Malonyl-[acyl-carrier protein] => 3-Oxoante-isoundecanoyl-[acyl-carrier protein] + acyl carrier protein + CO2  (cytoplasm)
   Genes: XNR_RS22340 or XNR_RS00995 or XNR_RS22340

43. 3-oxoacyl-[acyl-carrier-protein] reductase (ante-iso-C11:0) (3OARai110)
   H+ + 3-Oxoante-isoundecanoyl-[acyl-carrier protein] + NADPH <=> NADP+ + (R)-3-Hydroxyante-isoundecanoyl-[acyl-carrier protein]  (cytoplasm)
   Genes: XNR_RS25880 or XNR_RS10170 or XNR_RS04510 or XNR_RS04960 or XNR_RS25470 or XNR_RS04475 or XNR_RS27235 or XNR_RS24800 or XNR_RS04485 or XNR_RS10170 or XNR_RS17750 or XNR_RS01765 or XNR_RS22095 or XNR_RS04475 or XNR_RS27235 or XNR_RS24800 or XNR_RS04485 or XNR_RS24710 or XNR_RS29300 or XNR_RS29155 or XNR_RS22095 or XNR_RS27235

44. 3-hydroxyacyl-[acyl-carrier-protein] dehydratase (ante-iso-C11:0) (3HADai110)
   (R)-3-Hydroxyante-isoundecanoyl-[acyl-carrier protein] => trans-ante-isoundec-2-enoyl-[acyl-carrier protein] + H2O  (cytoplasm)

45. enoyl-[acyl-carrier-protein] reductase (NADH) (ante-iso-C11:0) (EARai110x)
   trans-ante-isoundec-2-enoyl-[acyl-carrier protein] + NADH + H+ => NAD+ + Ante-isoundecanoyl-ACP (ante-iso-C11:0ACP)  (cytoplasm)
   Genes: XNR_RS24805

46. 3-oxoacyl-[acyl-carrier-protein] synthase (ante-iso-C13:0) (3OASai130)
   Ante-isoundecanoyl-ACP (ante-iso-C11:0ACP) + H+ + Malonyl-[acyl-carrier protein] => CO2 + acyl carrier protein + 3-Oxoante-isotridecanoyl-[acyl-carrier protein]  (cytoplasm)
   Genes: XNR_RS22340 or XNR_RS00995 or XNR_RS22340

47. 3-oxoacyl-[acyl-carrier-protein] reductase (ante-iso-C13:0) (3OARai130)
   3-Oxoante-isotridecanoyl-[acyl-carrier protein] + NADPH + H+ <=> NADP+ + (R)-3-Hydroxyante-isotridecanoyl-[acyl-carrier protein]  (cytoplasm)
   Genes: XNR_RS25880 or XNR_RS10170 or XNR_RS04510 or XNR_RS04960 or XNR_RS25470 or XNR_RS04475 or XNR_RS27235 or XNR_RS24800 or XNR_RS04485 or XNR_RS10170 or XNR_RS17750 or XNR_RS01765 or XNR_RS22095 or XNR_RS04475 or XNR_RS27235 or XNR_RS24800 or XNR_RS04485 or XNR_RS24710 or XNR_RS29300 or XNR_RS29155 or XNR_RS22095 or XNR_RS27235

48. 3-hydroxyacyl-[acyl-carrier-protein] dehydratase (ante-iso-C13:0) (3HADai130)
   (R)-3-Hydroxyante-isotridecanoyl-[acyl-carrier protein] => trans-ante-isotridec-2-enoyl-[acyl-carrier protein] + H2O  (cytoplasm)

49. enoyl-[acyl-carrier-protein] reductase (NADH) (ante-iso-C13:0) (EARai130x)
   trans-ante-isotridec-2-enoyl-[acyl-carrier protein] + NADH + H+ => NAD+ + Ante-isotridecanoyl-ACP (ante-iso-C13:0ACP)  (cytoplasm)
   Genes: XNR_RS24805

50. 3-oxoacyl-[acyl-carrier-protein] synthase (ante-iso-C15:0) (3OASai150)
   Ante-isotridecanoyl-ACP (ante-iso-C13:0ACP) + H+ + Malonyl-[acyl-carrier protein] => CO2 + acyl carrier protein + 3-Oxoante-isopentadecanoyl-[acyl-carrier protein]  (cytoplasm)
   Genes: XNR_RS22340 or XNR_RS00995 or XNR_RS22340

51. 3-oxoacyl-[acyl-carrier-protein] reductase (ante-iso-C15:0) (3OARai150)
   3-Oxoante-isopentadecanoyl-[acyl-carrier protein] + H+ + NADPH <=> NADP+ + (R)-3-Hydroxyante-isopentadecanoyl-[acyl-carrier protein]  (cytoplasm)
   Genes: XNR_RS25880 or XNR_RS10170 or XNR_RS04510 or XNR_RS04960 or XNR_RS25470 or XNR_RS04475 or XNR_RS27235 or XNR_RS24800 or XNR_RS04485 or XNR_RS10170 or XNR_RS17750 or XNR_RS01765 or XNR_RS22095 or XNR_RS04475 or XNR_RS27235 or XNR_RS24800 or XNR_RS04485 or XNR_RS24710 or XNR_RS29300 or XNR_RS29155 or XNR_RS22095 or XNR_RS27235

52. 3-hydroxyacyl-[acyl-carrier-protein] dehydratase (ante-iso-C15:0) (3HADai150)
   (R)-3-Hydroxyante-isopentadecanoyl-[acyl-carrier protein] => H2O + trans-ante-isopentadec-2-enoyl-[acyl-carrier protein]  (cytoplasm)

53. enoyl-[acyl-carrier-protein] reductase (NADH) (ante-iso-C15:0) (EARai150x)
   trans-ante-isopentadec-2-enoyl-[acyl-carrier protein] + NADH + H+ => Ante-isopentadecanoyl-ACP (ante-iso-C15:0ACP) + NAD+  (cytoplasm)
   Genes: XNR_RS24805

54. 3-oxoacyl-[acyl-carrier-protein] synthase (ante-iso-C17:0) (3OASai170)
   Ante-isopentadecanoyl-ACP (ante-iso-C15:0ACP) + H+ + Malonyl-[acyl-carrier protein] => 3-Oxoante-isoheptadecanoyl-[acyl-carrier protein] + CO2 + acyl carrier protein  (cytoplasm)
   Genes: XNR_RS22340 or XNR_RS00995 or XNR_RS22340

55. 3-oxoacyl-[acyl-carrier-protein] reductase (ante-iso-C17:0) (3OARai170)
   3-Oxoante-isoheptadecanoyl-[acyl-carrier protein] + NADPH + H+ <=> (R)-3-Hydroxyante-isoheptadecanoyl-[acyl-carrier protein] + NADP+  (cytoplasm)
   Genes: XNR_RS25880 or XNR_RS10170 or XNR_RS04510 or XNR_RS04960 or XNR_RS25470 or XNR_RS04475 or XNR_RS27235 or XNR_RS24800 or XNR_RS04485 or XNR_RS10170 or XNR_RS17750 or XNR_RS01765 or XNR_RS22095 or XNR_RS04475 or XNR_RS27235 or XNR_RS24800 or XNR_RS04485 or XNR_RS24710 or XNR_RS29300 or XNR_RS29155 or XNR_RS22095 or XNR_RS27235

56. 3-hydroxyacyl-[acyl-carrier-protein] dehydratase (ante-iso-C17:0) (3HADai170)
   (R)-3-Hydroxyante-isoheptadecanoyl-[acyl-carrier protein] => trans-ante-isoheptadec-2-enoyl-[acyl-carrier protein] + H2O  (cytoplasm)

57. enoyl-[acyl-carrier-protein] reductase (NADH) (ante-iso-C17:0) (EARai170x)
   trans-ante-isoheptadec-2-enoyl-[acyl-carrier protein] + H+ + NADH => NAD+ + Ante-isoheptadecanoyl-ACP (ante-iso-C17:0ACP)  (cytoplasm)
   Genes: XNR_RS24805

58. enoyl-[acyl-carrier-protein] reductase (NADPH) (ante-iso-C17:0) (EARai170y)
   trans-ante-isoheptadec-2-enoyl-[acyl-carrier protein] + H+ + NADPH => NADP+ + Ante-isoheptadecanoyl-ACP (ante-iso-C17:0ACP)  (cytoplasm)
   Genes: XNR_RS24805

59. enoyl-[acyl-carrier-protein] reductase (NADPH) (ante-iso-C15:0) (EARai150y)
   H+ + trans-ante-isopentadec-2-enoyl-[acyl-carrier protein] + NADPH => Ante-isopentadecanoyl-ACP (ante-iso-C15:0ACP) + NADP+  (cytoplasm)
   Genes: XNR_RS24805

60. enoyl-[acyl-carrier-protein] reductase (NADPH) (ante-iso-C13:0) (EARai130y)
   H+ + trans-ante-isotridec-2-enoyl-[acyl-carrier protein] + NADPH => NADP+ + Ante-isotridecanoyl-ACP (ante-iso-C13:0ACP)  (cytoplasm)
   Genes: XNR_RS24805

61. enoyl-[acyl-carrier-protein] reductase (NADPH) (ante-iso-C11:0) (EARai110y)
   trans-ante-isoundec-2-enoyl-[acyl-carrier protein] + NADPH + H+ => NADP+ + Ante-isoundecanoyl-ACP (ante-iso-C11:0ACP)  (cytoplasm)
   Genes: XNR_RS24805

62. enoyl-[acyl-carrier-protein] reductase (NADPH) (ante-iso-C9:0) (EARai90y)
   trans-ante-isonon-2-enoyl-[acyl-carrier protein] + NADPH + H+ => NADP+ + Ante-isononanoyl-ACP (ante-iso-C9:0ACP)  (cytoplasm)
   Genes: XNR_RS24805

63. enoyl-[acyl-carrier-protein] reductase (NADPH) (ante-iso-C7:0) (EARai70y)
   trans-ante-isohep-2-enoyl-[acyl-carrier protein] + NADPH + H+ => Ante-isoheptanoyl-ACP (ante-iso-C7:0ACP) + NADP+  (cytoplasm)
   Genes: XNR_RS24805

64. 3-oxoacyl-[acyl-carrier-protein] synthase (iso-C6:0) (3OASi60)
   H+ + Isobutyryl-ACP (iso-C4:0ACP) + Malonyl-[acyl-carrier protein] => CO2 + acyl carrier protein + 3-Oxoisohexanoyl-[acyl-carrier protein]  (cytoplasm)
   Genes: XNR_RS22340 or XNR_RS00995 or XNR_RS22340

65. 3-oxoacyl-[acyl-carrier-protein] reductase (iso-C6:0) (3OARi60)
   NADPH + H+ + 3-Oxoisohexanoyl-[acyl-carrier protein] <=> NADP+ + (R)-3-Hydroxyisohexanoyl-[acyl-carrier protein]  (cytoplasm)
   Genes: XNR_RS25880 or XNR_RS10170 or XNR_RS04510 or XNR_RS04960 or XNR_RS25470 or XNR_RS04475 or XNR_RS27235 or XNR_RS24800 or XNR_RS04485 or XNR_RS10170 or XNR_RS17750 or XNR_RS01765 or XNR_RS22095 or XNR_RS04475 or XNR_RS27235 or XNR_RS24800 or XNR_RS04485 or XNR_RS24710 or XNR_RS29300 or XNR_RS29155 or XNR_RS22095 or XNR_RS27235

66. 3-hydroxyacyl-[acyl-carrier-protein] dehydratase (iso-C6:0) (3HADi60)
   (R)-3-Hydroxyisohexanoyl-[acyl-carrier protein] => trans-isohex-2-enoyl-[acyl-carrier protein] + H2O  (cytoplasm)

67. enoyl-[acyl-carrier-protein] reductase (NADH) (iso-C6:0) (EARi60x)
   H+ + trans-isohex-2-enoyl-[acyl-carrier protein] + NADH => NAD+ + Isohexanoyl-ACP (iso-C6:0ACP)  (cytoplasm)
   Genes: XNR_RS24805

68. 3-oxoacyl-[acyl-carrier-protein] synthase (iso-C8:0) (3OASi80)
   H+ + Isohexanoyl-ACP (iso-C6:0ACP) + Malonyl-[acyl-carrier protein] => 3-Oxoisooctanoyl-[acyl-carrier protein] + CO2 + acyl carrier protein  (cytoplasm)
   Genes: XNR_RS22340 or XNR_RS00995 or XNR_RS22340

69. 3-oxoacyl-[acyl-carrier-protein] reductase (iso-C8:0) (3OARi80)
   3-Oxoisooctanoyl-[acyl-carrier protein] + H+ + NADPH <=> (R)-3-Hydroxyisooctanoyl-[acyl-carrier protein] + NADP+  (cytoplasm)
   Genes: XNR_RS25880 or XNR_RS10170 or XNR_RS04510 or XNR_RS04960 or XNR_RS25470 or XNR_RS04475 or XNR_RS27235 or XNR_RS24800 or XNR_RS04485 or XNR_RS10170 or XNR_RS17750 or XNR_RS01765 or XNR_RS22095 or XNR_RS04475 or XNR_RS27235 or XNR_RS24800 or XNR_RS04485 or XNR_RS24710 or XNR_RS29300 or XNR_RS29155 or XNR_RS22095 or XNR_RS27235

70. 3-hydroxyacyl-[acyl-carrier-protein] dehydratase (iso-C8:0) (3HADi80)
   (R)-3-Hydroxyisooctanoyl-[acyl-carrier protein] => trans-isooct-2-enoyl-[acyl-carrier protein] + H2O  (cytoplasm)

71. enoyl-[acyl-carrier-protein] reductase (NADH) (iso-C8:0) (EARi80x)
   NADH + trans-isooct-2-enoyl-[acyl-carrier protein] + H+ => Isooctanoyl-ACP (iso-C8:0ACP) + NAD+  (cytoplasm)
   Genes: XNR_RS24805

72. 3-oxoacyl-[acyl-carrier-protein] synthase (iso-C10:0) (3OASi100)
   Isooctanoyl-ACP (iso-C8:0ACP) + H+ + Malonyl-[acyl-carrier protein] => 3-Oxoisodecanoyl-[acyl-carrier protein] + CO2 + acyl carrier protein  (cytoplasm)
   Genes: XNR_RS22340 or XNR_RS00995 or XNR_RS22340

73. 3-oxoacyl-[acyl-carrier-protein] reductase (iso-C10:0) (3OARi100)
   NADPH + H+ + 3-Oxoisodecanoyl-[acyl-carrier protein] <=> (R)-3-Hydroxyisodecanoyl-[acyl-carrier protein] + NADP+  (cytoplasm)
   Genes: XNR_RS25880 or XNR_RS10170 or XNR_RS04510 or XNR_RS04960 or XNR_RS25470 or XNR_RS04475 or XNR_RS27235 or XNR_RS24800 or XNR_RS04485 or XNR_RS10170 or XNR_RS17750 or XNR_RS01765 or XNR_RS22095 or XNR_RS04475 or XNR_RS27235 or XNR_RS24800 or XNR_RS04485 or XNR_RS24710 or XNR_RS29300 or XNR_RS29155 or XNR_RS22095 or XNR_RS27235

74. 3-hydroxyacyl-[acyl-carrier-protein] dehydratase (iso-C10:0) (3HADi100)
   (R)-3-Hydroxyisodecanoyl-[acyl-carrier protein] => H2O + trans-isodec-2-enoyl-[acyl-carrier protein]  (cytoplasm)

75. enoyl-[acyl-carrier-protein] reductase (NADH) (iso-C10:0) (EARi100x)
   trans-isodec-2-enoyl-[acyl-carrier protein] + H+ + NADH => NAD+ + Isodecanoyl-ACP (iso-C10:0ACP)  (cytoplasm)
   Genes: XNR_RS24805

76. 3-oxoacyl-[acyl-carrier-protein] synthase (iso-C12:0) (3OASi120)
   Isodecanoyl-ACP (iso-C10:0ACP) + H+ + Malonyl-[acyl-carrier protein] => 3-Oxoisododecanoyl-[acyl-carrier protein] + CO2 + acyl carrier protein  (cytoplasm)
   Genes: XNR_RS22340 or XNR_RS00995 or XNR_RS22340

77. 3-oxoacyl-[acyl-carrier-protein] reductase (iso-C12:0) (3OARi120)
   NADPH + 3-Oxoisododecanoyl-[acyl-carrier protein] + H+ <=> NADP+ + (R)-3-Hydroxyisododecanoyl-[acyl-carrier protein]  (cytoplasm)
   Genes: XNR_RS25880 or XNR_RS10170 or XNR_RS04510 or XNR_RS04960 or XNR_RS25470 or XNR_RS04475 or XNR_RS27235 or XNR_RS24800 or XNR_RS04485 or XNR_RS10170 or XNR_RS17750 or XNR_RS01765 or XNR_RS22095 or XNR_RS04475 or XNR_RS27235 or XNR_RS24800 or XNR_RS04485 or XNR_RS24710 or XNR_RS29300 or XNR_RS29155 or XNR_RS22095 or XNR_RS27235

78. 3-hydroxyacyl-[acyl-carrier-protein] dehydratase (iso-C12:0) (3HADi120)
   (R)-3-Hydroxyisododecanoyl-[acyl-carrier protein] => trans-isododec-2-enoyl-[acyl-carrier protein] + H2O  (cytoplasm)

79. enoyl-[acyl-carrier-protein] reductase (NADH) (iso-C12:0) (EARi120x)
   NADH + trans-isododec-2-enoyl-[acyl-carrier protein] + H+ => NAD+ + Isododecanoyl-ACP (iso-C12:0ACP)  (cytoplasm)
   Genes: XNR_RS24805

80. 3-oxoacyl-[acyl-carrier-protein] synthase (iso-C14:0) (3OASi140)
   H+ + Isododecanoyl-ACP (iso-C12:0ACP) + Malonyl-[acyl-carrier protein] => acyl carrier protein + CO2 + 3-Oxoisotetradecanoyl-[acyl-carrier protein]  (cytoplasm)
   Genes: XNR_RS22340 or XNR_RS00995 or XNR_RS22340

81. 3-oxoacyl-[acyl-carrier-protein] reductase (iso-C14:0) (3OARi140)
   H+ + NADPH + 3-Oxoisotetradecanoyl-[acyl-carrier protein] <=> NADP+ + (R)-3-Hydroxyisotetradecanoyl-[acyl-carrier protein]  (cytoplasm)
   Genes: XNR_RS25880 or XNR_RS10170 or XNR_RS04510 or XNR_RS04960 or XNR_RS25470 or XNR_RS04475 or XNR_RS27235 or XNR_RS24800 or XNR_RS04485 or XNR_RS10170 or XNR_RS17750 or XNR_RS01765 or XNR_RS22095 or XNR_RS04475 or XNR_RS27235 or XNR_RS24800 or XNR_RS04485 or XNR_RS24710 or XNR_RS29300 or XNR_RS29155 or XNR_RS22095 or XNR_RS27235

82. 3-hydroxyacyl-[acyl-carrier-protein] dehydratase (iso-C14:0) (3HADi140)
   (R)-3-Hydroxyisotetradecanoyl-[acyl-carrier protein] => trans-isoetradec-2-enoyl-[acyl-carrier protein] + H2O  (cytoplasm)

83. enoyl-[acyl-carrier-protein] reductase (NADH) (iso-C14:0) (EARi140x)
   NADH + trans-isoetradec-2-enoyl-[acyl-carrier protein] + H+ => NAD+ + Isomyristoyl-ACP (iso-C14:0ACP)  (cytoplasm)
   Genes: XNR_RS24805

84. 3-oxoacyl-[acyl-carrier-protein] synthase (iso-C16:0) (3OASi160)
   H+ + Isomyristoyl-ACP (iso-C14:0ACP) + Malonyl-[acyl-carrier protein] => 3-Oxoisohexadecanoyl-[acyl-carrier protein] + CO2 + acyl carrier protein  (cytoplasm)
   Genes: XNR_RS22340 or XNR_RS00995 or XNR_RS22340

85. 3-oxoacyl-[acyl-carrier-protein] reductase (iso-C16:0) (3OARi160)
   3-Oxoisohexadecanoyl-[acyl-carrier protein] + H+ + NADPH <=> R-3-hydroxyisopalmitoyl-[acyl-carrier protein] + NADP+  (cytoplasm)
   Genes: XNR_RS25880 or XNR_RS10170 or XNR_RS04510 or XNR_RS04960 or XNR_RS25470 or XNR_RS04475 or XNR_RS27235 or XNR_RS24800 or XNR_RS04485 or XNR_RS10170 or XNR_RS17750 or XNR_RS01765 or XNR_RS22095 or XNR_RS04475 or XNR_RS27235 or XNR_RS24800 or XNR_RS04485 or XNR_RS24710 or XNR_RS29300 or XNR_RS29155 or XNR_RS22095 or XNR_RS27235

86. 3-hydroxyacyl-[acyl-carrier-protein] dehydratase (iso-C16:0) (3HADi160)
   R-3-hydroxyisopalmitoyl-[acyl-carrier protein] => H2O + trans-isohexadec-2-enoyl-[acyl-carrier protein]  (cytoplasm)

87. enoyl-[acyl-carrier-protein] reductase (NADH) (iso-C16:0) (EARi160x)
   NADH + H+ + trans-isohexadec-2-enoyl-[acyl-carrier protein] => NAD+ + Isopalmitoyl-ACP (iso-C16:0ACP)  (cytoplasm)
   Genes: XNR_RS24805

88. 3-oxoacyl-[acyl-carrier-protein] synthase (iso-C18:0) (3OASi180)
   Isopalmitoyl-ACP (iso-C16:0ACP) + H+ + Malonyl-[acyl-carrier protein] => CO2 + acyl carrier protein + 3-Oxoisooctadecanoyl-[acyl-carrier protein]  (cytoplasm)
   Genes: XNR_RS22340 or XNR_RS00995 or XNR_RS22340

89. 3-oxoacyl-[acyl-carrier-protein] reductase (iso-C18:0) (3OARi180)
   3-Oxoisooctadecanoyl-[acyl-carrier protein] + H+ + NADPH <=> (R)-3-Hydroxyisooctadecanoyl-[acyl-carrier protein] + NADP+  (cytoplasm)
   Genes: XNR_RS25880 or XNR_RS10170 or XNR_RS04510 or XNR_RS04960 or XNR_RS25470 or XNR_RS04475 or XNR_RS27235 or XNR_RS24800 or XNR_RS04485 or XNR_RS10170 or XNR_RS17750 or XNR_RS01765 or XNR_RS22095 or XNR_RS04475 or XNR_RS27235 or XNR_RS24800 or XNR_RS04485 or XNR_RS24710 or XNR_RS29300 or XNR_RS29155 or XNR_RS22095 or XNR_RS27235

90. enoyl-[acyl-carrier-protein] reductase (NADPH) (iso-C16:0) (EARi160y)
   trans-isohexadec-2-enoyl-[acyl-carrier protein] + NADPH + H+ => NADP+ + Isopalmitoyl-ACP (iso-C16:0ACP)  (cytoplasm)
   Genes: XNR_RS24805

91. enoyl-[acyl-carrier-protein] reductase (NADPH) (iso-C14:0) (EARi140y)
   trans-isoetradec-2-enoyl-[acyl-carrier protein] + H+ + NADPH => NADP+ + Isomyristoyl-ACP (iso-C14:0ACP)  (cytoplasm)
   Genes: XNR_RS24805

92. enoyl-[acyl-carrier-protein] reductase (NADPH) (iso-C12:0) (EARi120y)
   trans-isododec-2-enoyl-[acyl-carrier protein] + NADPH + H+ => Isododecanoyl-ACP (iso-C12:0ACP) + NADP+  (cytoplasm)
   Genes: XNR_RS24805

93. enoyl-[acyl-carrier-protein] reductase (NADPH) (iso-C10:0) (EARi100y)
   trans-isodec-2-enoyl-[acyl-carrier protein] + NADPH + H+ => NADP+ + Isodecanoyl-ACP (iso-C10:0ACP)  (cytoplasm)
   Genes: XNR_RS24805

94. enoyl-[acyl-carrier-protein] reductase (NADPH) (iso-C8:0) (EARi80y)
   trans-isooct-2-enoyl-[acyl-carrier protein] + NADPH + H+ => Isooctanoyl-ACP (iso-C8:0ACP) + NADP+  (cytoplasm)
   Genes: XNR_RS24805

95. enoyl-[acyl-carrier-protein] reductase (NADPH) (iso-C6:0) (EARi60y)
   trans-isohex-2-enoyl-[acyl-carrier protein] + NADPH + H+ => NADP+ + Isohexanoyl-ACP (iso-C6:0ACP)  (cytoplasm)
   Genes: XNR_RS24805

96. 3-oxoacyl-[acyl-carrier-protein] synthase (iso-C7:0) (3OASi70)
   H+ + Isovaleryl-ACP (iso-C5:0ACP) + Malonyl-[acyl-carrier protein] => CO2 + 3-Oxoisoheptanoyl-[acyl-carrier protein] + acyl carrier protein  (cytoplasm)
   Genes: XNR_RS22340 or XNR_RS00995 or XNR_RS22340

97. 3-oxoacyl-[acyl-carrier-protein] reductase (iso-C7:0) (3OARi70)
   NADPH + H+ + 3-Oxoisoheptanoyl-[acyl-carrier protein] <=> (R)-3-Hydroxyisoheptanoyl-[acyl-carrier protein] + NADP+  (cytoplasm)
   Genes: XNR_RS25880 or XNR_RS10170 or XNR_RS04510 or XNR_RS04960 or XNR_RS25470 or XNR_RS04475 or XNR_RS27235 or XNR_RS24800 or XNR_RS04485 or XNR_RS10170 or XNR_RS17750 or XNR_RS01765 or XNR_RS22095 or XNR_RS04475 or XNR_RS27235 or XNR_RS24800 or XNR_RS04485 or XNR_RS24710 or XNR_RS29300 or XNR_RS29155 or XNR_RS22095 or XNR_RS27235

98. 3-hydroxyacyl-[acyl-carrier-protein] dehydratase (iso-C7:0) (3HADi70)
   (R)-3-Hydroxyisoheptanoyl-[acyl-carrier protein] => H2O + trans-isohep-2-enoyl-[acyl-carrier protein]  (cytoplasm)

99. enoyl-[acyl-carrier-protein] reductase (NADH) (iso-C7:0) (EARi70x)
   trans-isohep-2-enoyl-[acyl-carrier protein] + H+ + NADH => NAD+ + Isoheptanoyl-ACP (iso-C7:0ACP)  (cytoplasm)
   Genes: XNR_RS24805

100. 3-oxoacyl-[acyl-carrier-protein] synthase (iso-C9:0) (3OASi90)
   H+ + Malonyl-[acyl-carrier protein] + Isoheptanoyl-ACP (iso-C7:0ACP) => 3-Oxoisononanoyl-[acyl-carrier protein] + CO2 + acyl carrier protein  (cytoplasm)
   Genes: XNR_RS22340 or XNR_RS00995 or XNR_RS22340

101. 3-oxoacyl-[acyl-carrier-protein] reductase (iso-C9:0) (3OARi90)
   H+ + NADPH + 3-Oxoisononanoyl-[acyl-carrier protein] <=> NADP+ + (R)-3-Hydroxyisononanoyl-[acyl-carrier protein]  (cytoplasm)
   Genes: XNR_RS25880 or XNR_RS10170 or XNR_RS04510 or XNR_RS04960 or XNR_RS25470 or XNR_RS04475 or XNR_RS27235 or XNR_RS24800 or XNR_RS04485 or XNR_RS10170 or XNR_RS17750 or XNR_RS01765 or XNR_RS22095 or XNR_RS04475 or XNR_RS27235 or XNR_RS24800 or XNR_RS04485 or XNR_RS24710 or XNR_RS29300 or XNR_RS29155 or XNR_RS22095 or XNR_RS27235

102. 3-hydroxyacyl-[acyl-carrier-protein] dehydratase (iso-C9:0) (3HADi90)
   (R)-3-Hydroxyisononanoyl-[acyl-carrier protein] => H2O + trans-isonon-2-enoyl-[acyl-carrier protein]  (cytoplasm)

103. enoyl-[acyl-carrier-protein] reductase (NADH) (iso-C9:0) (EARi90x)
   H+ + NADH + trans-isonon-2-enoyl-[acyl-carrier protein] => NAD+ + Isononanoyl-ACP (iso-C9:0ACP)  (cytoplasm)
   Genes: XNR_RS24805

104. 3-oxoacyl-[acyl-carrier-protein] synthase (iso-C11:0) (3OASi110)
   H+ + Isononanoyl-ACP (iso-C9:0ACP) + Malonyl-[acyl-carrier protein] => 3-Oxoisoundecanoyl-[acyl-carrier protein] + acyl carrier protein + CO2  (cytoplasm)
   Genes: XNR_RS22340 or XNR_RS00995 or XNR_RS22340

105. 3-oxoacyl-[acyl-carrier-protein] reductase (iso-C11:0) (3OARi110)
   3-Oxoisoundecanoyl-[acyl-carrier protein] + H+ + NADPH <=> (R)-3-Hydroxyisoundecanoyl-[acyl-carrier protein] + NADP+  (cytoplasm)
   Genes: XNR_RS25880 or XNR_RS10170 or XNR_RS04510 or XNR_RS04960 or XNR_RS25470 or XNR_RS04475 or XNR_RS27235 or XNR_RS24800 or XNR_RS04485 or XNR_RS10170 or XNR_RS17750 or XNR_RS01765 or XNR_RS22095 or XNR_RS04475 or XNR_RS27235 or XNR_RS24800 or XNR_RS04485 or XNR_RS24710 or XNR_RS29300 or XNR_RS29155 or XNR_RS22095 or XNR_RS27235

106. 3-hydroxyacyl-[acyl-carrier-protein] dehydratase (iso-C11:0) (3HADi110)
   (R)-3-Hydroxyisoundecanoyl-[acyl-carrier protein] => H2O + trans-isoundec-2-enoyl-[acyl-carrier protein]  (cytoplasm)

107. enoyl-[acyl-carrier-protein] reductase (NADH) (iso-C11:0) (EARi110x)
   NADH + trans-isoundec-2-enoyl-[acyl-carrier protein] + H+ => NAD+ + Isoundecanoyl-ACP (iso-C11:0ACP)  (cytoplasm)
   Genes: XNR_RS24805

108. 3-oxoacyl-[acyl-carrier-protein] synthase (iso-C13:0) (3OASi130)
   Isoundecanoyl-ACP (iso-C11:0ACP) + H+ + Malonyl-[acyl-carrier protein] => CO2 + acyl carrier protein + 3-Oxoisotridecanoyl-[acyl-carrier protein]  (cytoplasm)
   Genes: XNR_RS22340 or XNR_RS00995 or XNR_RS22340

109. 3-oxoacyl-[acyl-carrier-protein] reductase (iso-C13:0) (3OARi130)
   NADPH + H+ + 3-Oxoisotridecanoyl-[acyl-carrier protein] <=> NADP+ + (R)-3-Hydroxyisotridecanoyl-[acyl-carrier protein]  (cytoplasm)
   Genes: XNR_RS25880 or XNR_RS10170 or XNR_RS04510 or XNR_RS04960 or XNR_RS25470 or XNR_RS04475 or XNR_RS27235 or XNR_RS24800 or XNR_RS04485 or XNR_RS10170 or XNR_RS17750 or XNR_RS01765 or XNR_RS22095 or XNR_RS04475 or XNR_RS27235 or XNR_RS24800 or XNR_RS04485 or XNR_RS24710 or XNR_RS29300 or XNR_RS29155 or XNR_RS22095 or XNR_RS27235

110. 3-hydroxyacyl-[acyl-carrier-protein] dehydratase (iso-C13:0) (3HADi130)
   (R)-3-Hydroxyisotridecanoyl-[acyl-carrier protein] => H2O + trans-isotridec-2-enoyl-[acyl-carrier protein]  (cytoplasm)

111. enoyl-[acyl-carrier-protein] reductase (NADH) (iso-C13:0) (EARi130x)
   trans-isotridec-2-enoyl-[acyl-carrier protein] + NADH + H+ => Isotridecanoyl-ACP (iso-C13:0ACP) + NAD+  (cytoplasm)
   Genes: XNR_RS24805

112. 3-oxoacyl-[acyl-carrier-protein] synthase (iso-C15:0) (3OASi150)
   H+ + Isotridecanoyl-ACP (iso-C13:0ACP) + Malonyl-[acyl-carrier protein] => acyl carrier protein + CO2 + 3-Oxoisopentadecanoyl-[acyl-carrier protein]  (cytoplasm)
   Genes: XNR_RS22340 or XNR_RS00995 or XNR_RS22340

113. 3-oxoacyl-[acyl-carrier-protein] reductase (iso-C15:0) (3OARi150)
   3-Oxoisopentadecanoyl-[acyl-carrier protein] + NADPH + H+ <=> NADP+ + (R)-3-Hydroxyisopentadecanoyl-[acyl-carrier protein]  (cytoplasm)
   Genes: XNR_RS25880 or XNR_RS10170 or XNR_RS04510 or XNR_RS04960 or XNR_RS25470 or XNR_RS04475 or XNR_RS27235 or XNR_RS24800 or XNR_RS04485 or XNR_RS10170 or XNR_RS17750 or XNR_RS01765 or XNR_RS22095 or XNR_RS04475 or XNR_RS27235 or XNR_RS24800 or XNR_RS04485 or XNR_RS24710 or XNR_RS29300 or XNR_RS29155 or XNR_RS22095 or XNR_RS27235

114. 3-hydroxyacyl-[acyl-carrier-protein] dehydratase (iso-C15:0) (3HADi150)
   (R)-3-Hydroxyisopentadecanoyl-[acyl-carrier protein] => H2O + trans-isopentadec-2-enoyl-[acyl-carrier protein]  (cytoplasm)

115. enoyl-[acyl-carrier-protein] reductase (NADH) (iso-C15:0) (EARi150x)
   NADH + H+ + trans-isopentadec-2-enoyl-[acyl-carrier protein] => NAD+ + Isopentadecanoyl-ACP (iso-C15:0ACP)  (cytoplasm)
   Genes: XNR_RS24805

116. 3-oxoacyl-[acyl-carrier-protein] synthase (iso-C17:0) (3OASi170)
   H+ + Malonyl-[acyl-carrier protein] + Isopentadecanoyl-ACP (iso-C15:0ACP) => CO2 + acyl carrier protein + 3-Oxoisoheptadecanoyl-[acyl-carrier protein]  (cytoplasm)
   Genes: XNR_RS22340 or XNR_RS00995 or XNR_RS22340